Metabolic pathways - Klebsiella pneumoniae CG43 (part 11 of 11)
KEGG pathway kpi01100
Organism: Klebsiella pneumoniae CG43 (Prokaryotes > Bacteria > Enterobacteria > Klebsiella)
Projected from a reference pathway through KEGG orthologs, so not all of it need apply to this organism.

[Further reactions]
MurAc(oyl-L-Ala-D-gamma-Glu-L-Lys-D-Ala-D-Ala)-diphospho-undecaprenol <=> Undecaprenyl-diphospho-N-acetylmuramoyl-(N-acetylglucosamine)-L-alanyl-gamma-D-glutamyl-L-lysyl-D-alanyl-D-alanine. MurAc(oyl-L-Ala-D-gamma-Glu-L-Lys-D-Ala-D-Ala)-diphospho-undecaprenol + UDP-N-acetyl-alpha-D-glucosamine <=> Undecaprenyl-diphospho-N-acetylmuramoyl-(N-acetylglucosamine)-L-alanyl-gamma-D-glutamyl-L-lysyl-D-alanyl-D-alanine + UDP (R05662, EC 2.4.1.227). Catalysed by UDP-N-acetylglucosamine--N-acetylmuramyl-(pentapeptide) pyrophosphoryl-undecaprenol N-acetylglucosamine transferase: murG.
XTP <=> Xanthosine 5'-phosphate. XTP + H2O <=> Xanthosine 5'-phosphate + Diphosphate (R02720, EC 3.6.1.66). Catalysed by XTP/dITP diphosphohydrolase: D364_17445.
L-Sorbose <=> Sorbose 1-phosphate. Protein N(pi)-phospho-L-histidine + L-Sorbose <=> Protein histidine + Sorbose 1-phosphate (R04076, EC 2.7.1.206). Catalysed by sorbose PTS system EIIA component: D364_22440; sorbose PTS system EIIB component: D364_22435; sorbose PTS system EIIC component: D364_22430; sorbose PTS system EIID component: D364_22425.
Pantetheine <=> Pantetheine 4'-phosphate. ATP + Pantetheine <=> ADP + Pantetheine 4'-phosphate (R02971, EC 2.7.1.33). Catalysed by type I pantothenate kinase: D364_22170.
3-Mercaptolactate <=> Mercaptopyruvate. 3-Mercaptolactate + NAD+ <=> Mercaptopyruvate + NADH + H+ (R03104, EC 1.1.1.27). Catalysed by L-lactate dehydrogenase: D364_08340.
UDP-N-acetylmuramoyl-L-alanine <=> UDP-N-acetylmuramate. ATP + UDP-N-acetylmuramate + L-Alanine <=> ADP + Orthophosphate + UDP-N-acetylmuramoyl-L-alanine (R03193, EC 6.3.2.8). Catalysed by UDP-N-acetylmuramate--alanine ligase: murC (D364_00430).
O-Acetyl-L-homoserine <=> L-Cystathionine. O-Acetyl-L-homoserine + L-Cysteine <=> L-Cystathionine + Acetate (R03217, EC 2.5.1.48). Catalysed by cystathionine gamma-synthase: D364_21570.
3-Hydroxyphenylacetate <=> 3,4-Dihydroxyphenylacetate. 3-Hydroxyphenylacetate + Oxygen + NADH + H+ <=> 3,4-Dihydroxyphenylacetate + NAD+ + H2O (R03299, EC 1.14.14.9). Catalysed by 4-hydroxyphenylacetate 3-monooxygenase: D364_24355; flavin reductase (NADH): hpaC.
2-Carboxy-2,5-dihydro-5-oxofuran-2-acetate <=> 3-Carboxy-cis,cis-muconate (R03307, EC 5.5.1.2). Catalysed by 3-carboxy-cis,cis-muconate cycloisomerase: D364_07815.
3-Carboxy-cis,cis-muconate <=> 3,4-Dihydroxybenzoate. 3,4-Dihydroxybenzoate + Oxygen <=> 3-Carboxy-cis,cis-muconate (R01631, EC 1.13.11.3). Catalysed by protocatechuate 3,4-dioxygenase, alpha subunit: D364_10010; protocatechuate 3,4-dioxygenase, beta subunit: D364_10005.
(R)-3-(4-Hydroxyphenyl)lactate <=> 3-(4-Hydroxyphenyl)pyruvate. (R)-3-(4-Hydroxyphenyl)lactate + NAD+ <=> 3-(4-Hydroxyphenyl)pyruvate + NADH + H+ (R03337, EC 1.1.1.237). Catalysed by hydroxycarboxylate dehydrogenase B: D364_10710.
(R)-3-(4-Hydroxyphenyl)lactate <=> 3-(4-Hydroxyphenyl)pyruvate. (R)-3-(4-Hydroxyphenyl)lactate + NADP+ <=> 3-(4-Hydroxyphenyl)pyruvate + NADPH + H+ (R03339, EC 1.1.1.237). Catalysed by hydroxycarboxylate dehydrogenase B: D364_10710.
3-(2,3-Dihydroxyphenyl)propanoate <=> 2-Hydroxy-6-oxonona-2,4-diene-1,9-dioate. 3-(2,3-Dihydroxyphenyl)propanoate + Oxygen <=> 2-Hydroxy-6-oxonona-2,4-diene-1,9-dioate (R04376, EC 1.13.11.16). Catalysed by 2,3-dihydroxyphenylpropionate 1,2-dioxygenase: mhpB.
2-Carboxy-2,5-dihydro-5-oxofuran-2-acetate <=> 2-Oxo-2,3-dihydrofuran-5-acetate. 2-Carboxy-2,5-dihydro-5-oxofuran-2-acetate <=> 2-Oxo-2,3-dihydrofuran-5-acetate + CO2 (R03470, EC 4.1.1.44). Catalysed by 4-carboxymuconolactone decarboxylase: D364_07825, D364_08415, D364_16820, D364_21590.
2',3'-Cyclic AMP <=> 3'-AMP. 2',3'-Cyclic AMP + H2O <=> 3'-AMP (R03537, EC 3.1.4.16). Catalysed by 2',3'-cyclic-nucleotide 2'-phosphodiesterase / 3'-nucleotidase: cpdB (D364_23425).
3'-AMP <=> Adenosine. 3'-AMP + H2O <=> Adenosine + Orthophosphate (R01562, EC 3.1.3.6). Catalysed by 2',3'-cyclic-nucleotide 2'-phosphodiesterase / 3'-nucleotidase: cpdB; 5'/3'-nucleotidase: surE.
2',3'-Cyclic UMP <=> 3'-UMP. 2',3'-Cyclic UMP + H2O <=> 3'-UMP (R03538, EC 3.1.4.16). Catalysed by 2',3'-cyclic-nucleotide 2'-phosphodiesterase / 3'-nucleotidase: cpdB.
3'-UMP <=> Uridine. 3'-UMP + H2O <=> Uridine + Orthophosphate (R01877, EC 3.1.3.6). Catalysed by 2',3'-cyclic-nucleotide 2'-phosphodiesterase / 3'-nucleotidase: cpdB; 5'/3'-nucleotidase: surE.
Carbamate <=> Carbamoyl phosphate. ATP + Carbamate <=> ADP + Carbamoyl phosphate (R01395, EC 6.3.5.5). Catalysed by carbamoyl-phosphate synthase large subunit: carB; carbamoyl-phosphate synthase small subunit: D364_00145.
D-Allose 6-phosphate <=> D-Allulose 6-phosphate (R09030, EC 5.3.1.6). Catalysed by ribose 5-phosphate isomerase B: D364_05835.
D-Allulose 6-phosphate <=> D-Fructose 6-phosphate (R09031, EC 5.1.3.-). Catalysed by D-allulose-6-phosphate 3-epimerase: D364_08710, D364_08940.
L-Selenocysteine <=> L-Alanine + Hydrogen selenide. L-Selenocysteine + Reduced acceptor <=> Hydrogen selenide + L-Alanine + Acceptor (R03599, EC 4.4.1.16). Catalysed by cysteine desulfurase / selenocysteine lyase: D364_10950.
Hydrogen selenide <=> Selenophosphoric acid. ATP + Hydrogen selenide + H2O <=> AMP + Selenophosphoric acid + Orthophosphate (R03595, EC 2.7.9.3). Catalysed by selenide, water dikinase: D364_06260.
Selenophosphoric acid <=> L-Selenocysteinyl-tRNA(Sec). L-Seryl-tRNA(Sec) + Selenophosphoric acid <=> L-Selenocysteinyl-tRNA(Sec) + Orthophosphate (R08219, EC 2.9.1.1). Catalysed by L-seryl-tRNA(Ser) seleniumtransferase: D364_20140, D364_23590.
Linoleate <=> Phosphatidylcholine. Phosphatidylcholine + H2O <=> 1-Acyl-sn-glycero-3-phosphocholine + Linoleate (R07064, EC 3.1.1.4). Catalysed by phospholipase A1/A2: D364_21990.
Glutaminyl-tRNA <=> L-Glutamine. ATP + L-Glutamine + tRNA(Gln) <=> AMP + Diphosphate + Glutaminyl-tRNA (R03652, EC 6.1.1.18). Catalysed by glutaminyl-tRNA synthetase: D364_03670.
Aminoacetone <=> Methylglyoxal. Aminoacetone + H2O + Oxygen <=> Methylglyoxal + Ammonia + Hydrogen peroxide (R02529, EC 1.4.3.21). Catalysed by primary-amine oxidase: tynA.
Phylloquinone <=> Phylloquinol. Phylloquinone + NADH + H+ <=> Phylloquinol + NAD+ (R03816, EC 1.6.5.2). Catalysed by NAD(P)H dehydrogenase (quinone): D364_24235; NAD(P)H dehydrogenase (quinone): D364_05350; NAD(P)H dehydrogenase (quinone): D364_23415.
2',3'-Cyclic CMP <=> 3'-CMP. 2',3'-Cyclic CMP + H2O <=> 3'-CMP (R03929, EC 3.1.4.16). Catalysed by 2',3'-cyclic-nucleotide 2'-phosphodiesterase / 3'-nucleotidase: cpdB.
3'-CMP <=> Cytidine. 3'-CMP + H2O <=> Cytidine + Orthophosphate (R02370, EC 3.1.3.6). Catalysed by 2',3'-cyclic-nucleotide 2'-phosphodiesterase / 3'-nucleotidase: cpdB; 5'/3'-nucleotidase: surE.
3-Hydroxyisovaleryl-CoA <=> 3-Methylcrotonyl-CoA. 3-Hydroxyisovaleryl-CoA <=> 3-Methylcrotonyl-CoA + H2O (R04137, EC 4.2.1.17). Catalysed by enoyl-CoA hydratase: D364_07220; 3-hydroxyacyl-CoA dehydrogenase / enoyl-CoA hydratase / 3-hydroxybutyryl-CoA epimerase: fadJ; 3-hydroxyacyl-CoA dehydrogenase / enoyl-CoA hydratase / 3-hydroxybutyryl-CoA epimerase / enoyl-CoA isomerase: fadB.
2-Aminoethylphosphonate <=> Phosphonoacetaldehyde. 2-Aminoethylphosphonate + Pyruvate <=> Phosphonoacetaldehyde + L-Alanine (R04152, EC 2.6.1.37). Catalysed by 2-aminoethylphosphonate-pyruvate transaminase: D364_20770.
alpha-D-Galactosyl-(1->4)-beta-D-galactosyl-(1->4)-beta-D-glucosyl-(1<->1)-ceramide <=> Lactosylceramide. alpha-D-Galactosyl-(1->4)-beta-D-galactosyl-(1->4)-beta-D-glucosyl-(1<->1)-ceramide + H2O <=> D-Galactose + Lactosylceramide (R03618, EC 3.2.1.22). Catalysed by alpha-galactosidase: D364_22950; alpha-galactosidase: D364_21420.
(2S,3S)-3-Hydroxy-2-methylbutanoyl-CoA <=> 2-Methylacetoacetyl-CoA. (2S,3S)-3-Hydroxy-2-methylbutanoyl-CoA + NAD+ <=> 2-Methylacetoacetyl-CoA + NADH + H+ (R04203, EC 1.1.1.35). Catalysed by 3-hydroxyacyl-CoA dehydrogenase / enoyl-CoA hydratase / 3-hydroxybutyryl-CoA epimerase: fadJ; 3-hydroxyacyl-CoA dehydrogenase / enoyl-CoA hydratase / 3-hydroxybutyryl-CoA epimerase / enoyl-CoA isomerase: fadB.
(2S,3S)-3-Hydroxy-2-methylbutanoyl-CoA <=> 2-Methylbut-2-enoyl-CoA. (2S,3S)-3-Hydroxy-2-methylbutanoyl-CoA <=> 2-Methylbut-2-enoyl-CoA + H2O (R04204, EC 4.2.1.17). Catalysed by enoyl-CoA hydratase: D364_07220; 3-hydroxyacyl-CoA dehydrogenase / enoyl-CoA hydratase / 3-hydroxybutyryl-CoA epimerase: fadJ; 3-hydroxyacyl-CoA dehydrogenase / enoyl-CoA hydratase / 3-hydroxybutyryl-CoA epimerase / enoyl-CoA isomerase: fadB.
(1E)-4-Oxobut-1-ene-1,2,4-tricarboxylate <=> (1E,3E)-4-Hydroxybuta-1,3-diene-1,2,4-tricarboxylate (R07839, EC 5.3.2.8). Catalysed by 4-oxalomesaconate tautomerase: D364_20690.
4-Hydroxyphenylethanol <=> 4-Hydroxyphenylacetaldehyde. 4-Hydroxyphenylethanol + NAD+ <=> 4-Hydroxyphenylacetaldehyde + NADH + H+ (R04304, EC 1.1.1.90). Catalysed by aryl-alcohol dehydrogenase: D364_09990.
4-Carboxy-4-hydroxy-2-oxoadipate <=> (1E)-4-Oxobut-1-ene-1,2,4-tricarboxylate. 4-Carboxy-4-hydroxy-2-oxoadipate <=> (1E)-4-Oxobut-1-ene-1,2,4-tricarboxylate + H2O (R04478, EC 4.2.1.83). Catalysed by 4-oxalomesaconate hydratase: D364_20700.
3-(3-Hydroxyphenyl)propanoic acid <=> 3-(2,3-Dihydroxyphenyl)propanoate. 3-(3-Hydroxyphenyl)propanoic acid + Oxygen + NADH + H+ <=> 3-(2,3-Dihydroxyphenyl)propanoate + H2O + NAD+ (R06786, EC 1.14.13.127). Catalysed by 3-(3-hydroxy-phenyl)propionate hydroxylase: mhpA.
Phenylpropanoate <=> cis-3-(Carboxy-ethyl)-3,5-cyclo-hexadiene-1,2-diol. Phenylpropanoate + Oxygen + NADH + H+ <=> cis-3-(Carboxy-ethyl)-3,5-cyclo-hexadiene-1,2-diol + NAD+ (R06782, EC 1.14.12.19). Catalysed by 3-phenylpropionate/trans-cinnamate dioxygenase ferredoxin reductase component: D364_17330.
Se-Methyl-L-selenocysteine <=> Methaneselenol. Se-Methyl-L-selenocysteine + H2O <=> Pyruvate + Ammonia + Methaneselenol (R09366, EC 4.4.1.1). Catalysed by cystathionine gamma-lyase: D364_17560.
L-Selenocysteine <=> L-Selenocystathionine. O-Phosphorylhomoserine + L-Selenocysteine <=> L-Selenocystathionine + Orthophosphate (R04944, EC 2.5.1.48). Catalysed by cystathionine gamma-synthase: D364_21570.
L-Selenocystathionine <=> Selenohomocysteine. L-Selenocystathionine + H2O <=> Selenohomocysteine + Ammonia + Pyruvate (R04941, EC 4.4.1.13). Catalysed by cysteine-S-conjugate beta-lyase: D364_17655; cysteine-S-conjugate beta-lyase: D364_07415.
Selenohomocysteine <=> L-Selenomethionine. Selenohomocysteine + 5-Methyltetrahydropteroyltri-L-glutamate <=> L-Selenomethionine + Tetrahydropteroyltri-L-glutamate (R09365, EC 2.1.1.13, 2.1.1.14). Catalysed by 5-methyltetrahydrofolate--homocysteine methyltransferase: metH; 5-methyltetrahydropteroyltriglutamate--homocysteine methyltransferase: D364_11030, D364_22035.
L-Selenomethionine <=> Methaneselenol. L-Selenomethionine + H2O <=> Methaneselenol + Ammonia + 2-Oxobutanoate (R04770, EC 4.4.1.1). Catalysed by cystathionine gamma-lyase: D364_17560.
L-Selenomethionine <=> Selenomethionyl-tRNA(Met). ATP + L-Selenomethionine + tRNA(Met) <=> AMP + Diphosphate + Selenomethionyl-tRNA(Met) (R04773, EC 6.1.1.10). Catalysed by methionyl-tRNA synthetase: metG (D364_13045).
L-Selenocysteine <=> L-Selenocystathionine. O-Succinyl-L-homoserine + L-Selenocysteine <=> L-Selenocystathionine + Succinate (R04946, EC 2.5.1.48). Catalysed by cystathionine gamma-synthase: D364_21570.
2',3'-Cyclic GMP <=> Guanosine 3'-phosphate. 2',3'-Cyclic GMP + H2O <=> Guanosine 3'-phosphate (R05135, EC 3.1.4.16). Catalysed by 2',3'-cyclic-nucleotide 2'-phosphodiesterase / 3'-nucleotidase: cpdB.
Guanosine 3'-phosphate <=> Guanosine. Guanosine 3'-phosphate + H2O <=> Guanosine + Orthophosphate (R02148, EC 3.1.3.6). Catalysed by 2',3'-cyclic-nucleotide 2'-phosphodiesterase / 3'-nucleotidase: cpdB; 5'/3'-nucleotidase: surE.
trans-3-Chloroallyl aldehyde <=> trans-3-Chloro-2-propene-1-ol. trans-3-Chloro-2-propene-1-ol + NAD+ <=> trans-3-Chloroallyl aldehyde + NADH + H+ (R05233, EC 1.1.1.1). Catalysed by alcohol dehydrogenase: D364_21435; S-(hydroxymethyl)glutathione dehydrogenase / alcohol dehydrogenase: D364_10025; acetaldehyde dehydrogenase / alcohol dehydrogenase: D364_11255; alcohol dehydrogenase, propanol-preferring: adhP.
cis-3-Chloroallyl aldehyde <=> cis-3-Chloro-2-propene-1-ol. cis-3-Chloro-2-propene-1-ol + NAD+ <=> cis-3-Chloroallyl aldehyde + NADH + H+ (R05234, EC 1.1.1.1). Catalysed by alcohol dehydrogenase: D364_21435; S-(hydroxymethyl)glutathione dehydrogenase / alcohol dehydrogenase: D364_10025; acetaldehyde dehydrogenase / alcohol dehydrogenase: D364_11255; alcohol dehydrogenase, propanol-preferring: adhP.
cis-2-Chloro-4-carboxymethylenebut-2-en-1,4-olide <=> 2-Chloromaleylacetate. cis-2-Chloro-4-carboxymethylenebut-2-en-1,4-olide + H2O <=> 2-Chloromaleylacetate (R05511, EC 3.1.1.45). Catalysed by carboxymethylenebutenolidase: D364_17615, D364_22040.
D-Arabitol <=> D-Xylulose. D-Arabitol + NAD+ <=> D-Xylulose + NADH + H+ (R05604, EC 1.1.1.11). Catalysed by D-arabinitol 4-dehydrogenase: D364_12960.
D-Galactarate <=> 5-Dehydro-4-deoxy-D-glucarate. D-Galactarate <=> 5-Dehydro-4-deoxy-D-glucarate + H2O (R05608, EC 4.2.1.42). Catalysed by galactarate dehydratase: garD (D364_18245).
Reduced riboflavin <=> Riboflavin. Reduced riboflavin + NADP+ <=> Riboflavin + NADPH + H+ (R05707, EC 1.5.1.41). Catalysed by NAD(P)H-flavin reductase: fre.
Cobalt-precorrin 3 <=> Cobalt-precorrin 4. Cobalt-precorrin 3 + S-Adenosyl-L-methionine <=> Cobalt-precorrin 4 + S-Adenosyl-L-homocysteine (R05809, EC 2.1.1.131). Catalysed by precorrin-3B C17-methyltransferase / cobalt-factor III methyltransferase: cbiH.
D-Sorbitol <=> Sorbitol 6-phosphate. Protein N(pi)-phospho-L-histidine + D-Sorbitol <=> Protein histidine + Sorbitol 6-phosphate (R05820, EC 2.7.1.198). Catalysed by glucitol/sorbitol PTS system EIIA component: D364_05830, D364_15495; glucitol/sorbitol PTS system EIIB component: srlE (D364_15490); glucitol/sorbitol PTS system EIIC component: srlA (D364_15485).
Sorbitol 6-phosphate <=> Sorbose 1-phosphate. Sorbitol 6-phosphate + NADP+ <=> Sorbose 1-phosphate + NADPH + H+ (R03234, EC 1.1.1.-). Catalysed by L-sorbose 1-phosphate reductase: D364_22420.
Sorbitol 6-phosphate <=> D-Fructose 6-phosphate. Sorbitol 6-phosphate + NAD+ <=> D-Fructose 6-phosphate + NADH + H+ (R07133, EC 1.1.1.140). Catalysed by sorbitol-6-phosphate 2-dehydrogenase: D364_15500, D364_22445.
L-Allothreonine <=> Glycine. L-Allothreonine <=> Glycine + Acetaldehyde (R06171, EC 4.1.2.48). Catalysed by threonine aldolase: D364_04740.
(R,R)-Tartaric acid <=> 2-Hydroxy-3-oxosuccinate. (R,R)-Tartaric acid + NAD+ <=> 2-Hydroxy-3-oxosuccinate + NADH + H+ (R06180, EC 1.1.1.93). Catalysed by tartrate dehydrogenase/decarboxylase / D-malate dehydrogenase: D364_05280, D364_06510.
1-(1-Alkenyl)-sn-glycero-3-phosphoethanolamine <=> O-1-Alk-1-enyl-2-acyl-sn-glycero-3-phosphoethanolamine. O-1-Alk-1-enyl-2-acyl-sn-glycero-3-phosphoethanolamine + H2O <=> 1-(1-Alkenyl)-sn-glycero-3-phosphoethanolamine + Carboxylate (R07379, EC 3.1.1.4). Catalysed by phospholipase A1/A2: D364_21990.
(R)-Lipoate <=> Lipoyl-AMP. ATP + (R)-Lipoate <=> Diphosphate + Lipoyl-AMP (R07770, EC 6.3.1.20). Catalysed by lipoate---protein ligase: lplA.
2-Fluorobenzoate <=> 2-Fluorocyclohexadiene-cis,cis-1,2-diol-1-carboxylate. 2-Fluorobenzoate + NADH + H+ + Oxygen <=> 2-Fluorocyclohexadiene-cis,cis-1,2-diol-1-carboxylate + NAD+ (R08100, EC 1.14.12.10). Catalysed by benzoate/toluate 1,2-dioxygenase subunit alpha: D364_09600; benzoate/toluate 1,2-dioxygenase subunit beta: D364_09595; benzoate/toluate 1,2-dioxygenase reductase component: D364_09590.
3-Fluorobenzoate <=> 5-Fluorocyclohexadiene-cis,cis-1,2-diol-1-carboxylate. 3-Fluorobenzoate + NADH + H+ + Oxygen <=> 5-Fluorocyclohexadiene-cis,cis-1,2-diol-1-carboxylate + NAD+ (R08109, EC 1.14.12.10). Catalysed by benzoate/toluate 1,2-dioxygenase subunit alpha: D364_09600; benzoate/toluate 1,2-dioxygenase subunit beta: D364_09595; benzoate/toluate 1,2-dioxygenase reductase component: D364_09590.
5-Fluorocyclohexadiene-cis,cis-1,2-diol-1-carboxylate <=> 4-Fluorocatechol. 5-Fluorocyclohexadiene-cis,cis-1,2-diol-1-carboxylate + NAD+ <=> 4-Fluorocatechol + NADH + CO2 + H+ (R08112, EC 1.3.1.25). Catalysed by dihydroxycyclohexadiene carboxylate dehydrogenase: benD.
4-Fluorocatechol <=> 3-Fluoro-cis,cis-muconate. 4-Fluorocatechol + Oxygen <=> 3-Fluoro-cis,cis-muconate (R08115, EC 1.13.11.1). Catalysed by catechol 1,2-dioxygenase: D364_09605.
3-Fluoro-cis,cis-muconate <=> 4-Fluoromuconolactone (R08116, EC 5.5.1.1). Catalysed by muconate cycloisomerase: D364_09615.
4-Fluoromuconolactone <=> 2-Maleylacetate. 4-Fluoromuconolactone + H2O <=> 2-Maleylacetate + Hydrofluoric acid (R08121, EC 3.1.1.45). Catalysed by carboxymethylenebutenolidase: D364_17615, D364_22040.
4-Fluorobenzoate <=> 4-Fluorocyclohexadiene-cis,cis-1,2-diol-1-carboxylate. 4-Fluorobenzoate + NADH + H+ + Oxygen <=> 4-Fluorocyclohexadiene-cis,cis-1,2-diol-1-carboxylate + NAD+ (R08110, EC 1.14.12.10). Catalysed by benzoate/toluate 1,2-dioxygenase subunit alpha: D364_09600; benzoate/toluate 1,2-dioxygenase subunit beta: D364_09595; benzoate/toluate 1,2-dioxygenase reductase component: D364_09590.
4-Fluorocyclohexadiene-cis,cis-1,2-diol-1-carboxylate <=> 4-Fluorocatechol. 4-Fluorocyclohexadiene-cis,cis-1,2-diol-1-carboxylate + NAD+ <=> 4-Fluorocatechol + NADH + CO2 + H+ (R08113, EC 1.3.1.25). Catalysed by dihydroxycyclohexadiene carboxylate dehydrogenase: benD.
FADH2 <=> FAD. FADH2 + NAD+ <=> FAD + NADH + H+ (R09748, EC 1.5.1.36). Catalysed by flavin reductase (NADH): hpaC.
Reduced riboflavin <=> Riboflavin. Reduced riboflavin + NAD+ <=> Riboflavin + NADH + H+ (R09750, EC 1.5.1.36, 1.5.1.41). Catalysed by flavin reductase (NADH): hpaC; NAD(P)H-flavin reductase: fre.
1D-chiro-Inositol <=> 1-Keto-D-chiro-inositol. 1D-chiro-Inositol + NAD+ <=> 1-Keto-D-chiro-inositol + NADH + H+ (R09951, EC 1.1.1.369). Catalysed by myo-inositol 2-dehydrogenase / D-chiro-inositol 1-dehydrogenase: D364_02605, D364_23810.
1-Keto-D-chiro-inositol <=> 2,4,6/3,5-Pentahydroxycyclohexanone (R09952, EC 5.3.99.11). Catalysed by 2-keto-myo-inositol isomerase: D364_23775.
Linamarin <=> Acetone cyanohydrin. Linamarin + H2O <=> Acetone cyanohydrin + beta-D-Glucose (R10040, EC 3.2.1.21). Catalysed by beta-glucosidase: D364_13090.
Biotin sulfoxide <=> Biotin. Biotin sulfoxide + NADPH + H+ <=> Biotin + NADP+ + H2O (R10127, EC 1.-.-.-). Catalysed by biotin/methionine sulfoxide reductase: D364_03370, bisC (D364_19985).
Propane-1,2-diol <=> Hydroxyacetone. Propane-1,2-diol + NAD+ <=> Hydroxyacetone + NADH + H+ (R10717, EC 1.1.1.6). Catalysed by glycerol dehydrogenase: gldA.
L-Allothreonine <=> L-2-Amino-3-oxobutanoic acid. L-Allothreonine + NADP+ <=> L-2-Amino-3-oxobutanoic acid + NADPH + H+ (R10851, EC 1.1.1.381). Catalysed by 3-hydroxy acid dehydrogenase / malonic semialdehyde reductase: D364_08075.
(S)-2-Aminobutanoate <=> 2-Oxobutanoate. (S)-2-Aminobutanoate + 2-Oxoglutarate <=> 2-Oxobutanoate + L-Glutamate (R10991, EC 2.6.1.42). Catalysed by branched-chain amino acid aminotransferase: D364_21750.
(S)-2-Aminobutanoate <=> gamma-L-Glutamyl-L-2-aminobutyrate. ATP + L-Glutamate + (S)-2-Aminobutanoate <=> ADP + Orthophosphate + gamma-L-Glutamyl-L-2-aminobutyrate (R10993, EC 6.3.2.2). Catalysed by glutamate---cysteine ligase: D364_15395.
gamma-L-Glutamyl-L-2-aminobutyrate <=> Ophthalmate. ATP + gamma-L-Glutamyl-L-2-aminobutyrate + Glycine <=> ADP + Orthophosphate + Ophthalmate (R10994, EC 6.3.2.3). Catalysed by glutathione synthase: D364_17405.
(R)-Lipoate <=> Enzyme N6-(lipoyl)lysine. ATP + (R)-Lipoate + [Lipoyl-carrier protein]-L-lysine <=> Protein N6-(lipoyl)lysine + AMP + Diphosphate (R11143, EC 6.3.1.20). Catalysed by lipoate---protein ligase: lplA.
Oxamate <=> Oxalate. Oxamate + H2O <=> Oxalate + Ammonia (R11617, EC 3.5.1.126). Catalysed by oxamate amidohydrolase: D364_09060.
H. pylori KDO2-lipid IVA <=> Stearoyl-KDO2-lipid IVA. Octadecanoyl-[acyl-carrier protein] + H. pylori KDO2-lipid IVA <=> Stearoyl-KDO2-lipid IVA + Acyl-carrier protein (R12193, EC 2.3.1.-). Catalysed by Kdo2-lipid IVA lauroyltransferase/acyltransferase: D364_02550, D364_05550.
Acyl-[acyl-carrier protein] <=> Acyl phosphate. Acyl-[acyl-carrier protein] + Orthophosphate <=> Acyl phosphate + Acyl-carrier protein (R12240, EC 2.3.1.274). Catalysed by phosphate acyltransferase: D364_05650.
(R)-Lipoate <=> Lipoylprotein. ATP + (R)-Lipoate + Glycine cleavage system H <=> Lipoylprotein + AMP + Diphosphate (R12433, EC 6.3.1.20). Catalysed by lipoate---protein ligase: lplA.
Dihydrolipoate <=> Dihydrolipoyl-AMP. ATP + Dihydrolipoate <=> Dihydrolipoyl-AMP + Diphosphate (R12434). Catalysed by lipoate---protein ligase: lplA.
Daidzin <=> Daidzein. Daidzin + H2O <=> Daidzein + beta-D-Glucose (R13051, EC 3.2.1.21). Catalysed by beta-glucosidase: D364_13090.
Acyl-[acyl-carrier protein] + Malonyl-[acyl-carrier protein] <=> 3-Oxoacyl-[acyl-carrier protein] + CO2 + Acyl-carrier protein (R02768, EC 2.3.1.179, 2.3.1.41). Catalysed by 3-oxoacyl-[acyl-carrier-protein] synthase I: D364_13820; 3-oxoacyl-[acyl-carrier-protein] synthase II: D364_05675, D364_09105.

[Other genes on the map]
D364_03870: hypothetical protein [K00424; EC 7.1.1.7]
D364_21145: F0F1 ATP synthase subunit A [K02108]
D364_21135: F0F1 ATP synthase subunit B [K02109]
D364_21140: F0F1 ATP synthase subunit C [K02110]
D364_21125: F0F1 ATP synthase subunit alpha [K02111; EC 7.1.2.2, 7.2.2.1]
D364_21115: F0F1 ATP synthase subunit beta [K02112; EC 7.1.2.2, 7.2.2.1]
D364_21130: F0F1 ATP synthase subunit delta [K02113]
atpC (D364_21110): F0F1 ATP synthase subunit epsilon [K02114]
D364_21120: F0F1 ATP synthase subunit gamma [K02115]
D364_02000: cytochrome O ubiquinol oxidase [K02299]
D364_01995: hypothetical protein [K02300]
fucU (D364_16090): L-fucose mutarotase [K02431; EC 5.1.3.29]
nagB (D364_03660): glucosamine-6-phosphate deaminase [K02564; EC 3.5.99.6]
D364_20265: ADP-heptose:LPS heptosyl transferase [K02841; EC 2.4.99.23]
D364_20260: ADP-heptose:LPS heptosyl transferase [K02843; EC 2.4.99.24]
D364_20295: glycosyl transferase family 1 [K02844; EC 2.4.1.-]
D364_20290: RfaQ [K02849; EC 2.4.99.25]
D364_00395: cell division protein FtsI [K03587; EC 3.4.16.4]
D364_11885: cell division protein FtsI [K03587; EC 3.4.16.4]
mtgA (D364_18565): monofunctional biosynthetic peptidoglycan transglycosylase [K03814; EC 2.4.99.28]
D364_05740: NADH dehydrogenase [K03885; EC 1.6.5.9]
mrcB (D364_00785): bifunctional glycosyl transferase/transpeptidase [K05365; EC 2.4.99.28, 3.4.16.4]
mrcA (D364_19270): penicillin-binding protein 1a [K05366; EC 2.4.99.28, 3.4.16.4]
D364_14635: penicillin-binding protein 1C [K05367; EC 2.4.99.28]
D364_03500: penicillin-binding protein 2 [K05515; EC 3.4.16.4]
D364_09320: penicillin-binding protein 2 [K05515; EC 3.4.16.4]
D364_03485: D-alanyl-D-alanine carboxypeptidase [K07258; EC 3.4.16.4]
D364_04575: D-alanyl-D-alanine carboxypeptidase [K07258; EC 3.4.16.4]
D364_12590: D-alanyl-D-alanine carboxypeptidase [K07258; EC 3.4.16.4]
D364_18440: D-alanyl-D-alanine carboxypeptidase [K07259; EC 3.4.16.4, 3.4.21.-]
D364_18305: hypothetical protein [K24843]
D364_11770: hypothetical protein [K29029; EC 5.3.2.2]

[Modules complete in this genome]
Valine/isoleucine biosynthesis, pyruvate => valine / 2-oxobutanoate => isoleucine (M00019)
Serine biosynthesis, glycerate-3P => serine (M00020)
Cysteine biosynthesis, serine => cysteine (M00021)
Shikimate pathway, phosphoenolpyruvate + erythrose-4P => chorismate (M00022)
Tryptophan biosynthesis, chorismate => tryptophan (M00023)
Phenylalanine biosynthesis, chorismate => phenylpyruvate => phenylalanine (M00024)
Tyrosine biosynthesis, chorismate => HPP => tyrosine (M00025)
Riboflavin biosynthesis, plants and bacteria, GTP => riboflavin/FMN/FAD (M00125)
Tetrahydrofolate biosynthesis, GTP => THF (M00126)
Fumarate reductase, prokaryotes (M00150)
C10-C20 isoprenoid biosynthesis, bacteria (M00364)
Histidine biosynthesis, PRPP => histidine (M00026)
Ornithine biosynthesis, glutamate => ornithine (M00028)
Methionine degradation (M00035)
Thiamine biosynthesis, prokaryotes, AIR (+ DXP/tyrosine) => TMP/TPP (M00127)
De novo purine biosynthesis, PRPP + glutamine => IMP (M00048)
Adenine ribonucleotide biosynthesis, IMP => ADP,ATP (M00049)
Guanine ribonucleotide biosynthesis, IMP => GDP,GTP (M00050)
De novo pyrimidine biosynthesis, glutamine (+ PRPP) => UMP (M00051)
Pyrimidine ribonucleotide biosynthesis, UMP => UDP/UTP,CDP/CTP (M00052)
Polyamine biosynthesis, arginine => ornithine => putrescine (M00134)
Deoxyribonucleotide biosynthesis, ADP/GDP/CDP/UDP => dATP/dGTP/dCTP/dUTP (M00053)
Methionine salvage pathway (M00034)
beta-Oxidation, acyl-CoA synthesis (M00086)
Polyamine biosynthesis, arginine => agmatine => putrescine => spermidine (M00133)
GABA biosynthesis, prokaryotes, putrescine => GABA (M00136)
KDO2-lipid A biosynthesis, Raetz pathway, LpxL-LpxM type (M00060)
Glucuronate degradation, glucuronate => pyruvate + glyceraldehyde-3P (M00061)
CMP-KDO biosynthesis, ribulose-5P => CMP-KDO (M00063)
ADP-LDmanHep biosynthesis, sedoheptulose-7P => ADP-LDmanHep (M00064)
Cytochrome bd ubiquinol oxidase (M00153)
Cysteine biosynthesis, homocysteine + serine => cysteine (M00338)
Histidine degradation, histidine => N-formiminoglutamate => glutamate (M00045)
NADH:quinone oxidoreductase, prokaryotes (M00144)
Succinate dehydrogenase, prokaryotes (M00149)
Citrate cycle, first carbon oxidation, oxaloacetate => 2-oxoglutarate (M00010)
Citrate cycle, second carbon oxidation, 2-oxoglutarate => oxaloacetate (M00011)
Glyoxylate cycle (M00012)
Glycolysis, core module involving three-carbon compounds (M00002)
Gluconeogenesis, oxaloacetate => fructose-6P (M00003)
Pentose phosphate pathway (Pentose phosphate cycle) (M00004)
PRPP biosynthesis, ribose-5P => PRPP (M00005)
Pentose phosphate pathway, oxidative phase, glucose-6P => ribulose-5P (M00006)
Glycolysis (Embden-Meyerhof pathway), glucose => pyruvate (M00001)
NAD biosynthesis, aspartate => quinolinate => NAD (M00115)
Menaquinone biosynthesis, chorismate (+ polyprenyl-PP) => menaquinol (M00116)
Ubiquinone biosynthesis, prokaryotes, chorismate (+ polyprenyl-PP) => ubiquinol (M00117)
Glutathione biosynthesis, glutamate => glutathione (M00118)
Pantothenate biosynthesis, valine/L-aspartate => pantothenate (M00119)
Pentose phosphate pathway, non-oxidative phase, fructose-6P => ribose-5P (M00007)
Entner-Doudoroff pathway, glucose-6P => glyceraldehyde-3P + pyruvate (M00008)
Citrate cycle (TCA cycle, Krebs cycle) (M00009)
Proline biosynthesis, glutamate => proline (M00015)
Lysine biosynthesis, succinyl-DAP pathway, aspartate => lysine (M00016)
Methionine biosynthesis, aspartate => homoserine => methionine (M00017)
Threonine biosynthesis, aspartate => homoserine => threonine (M00018)
Coenzyme A biosynthesis, pantothenate => CoA (M00120)
Heme biosynthesis, plants and bacteria, glutamate => heme (M00121)
Cobalamin biosynthesis, cobyrinate a,c-diamide => cobalamin (M00122)
Biotin biosynthesis, pimeloyl-ACP/CoA => biotin (M00123)
Pyridoxal phosphate biosynthesis, erythrose-4P => pyridoxal-P (M00124)
C5 isoprenoid biosynthesis, non-mevalonate pathway (M00096)
Assimilatory sulfate reduction, sulfate => H2S (M00176)
Homoprotocatechuate degradation, homoprotocatechuate => 2-oxohept-3-enedioate (M00533)
Trans-cinnamate degradation, trans-cinnamate => acetyl-CoA (M00545)
UDP-Glc biosynthesis, Glc => UDP-Glc (M00549)
Ascorbate degradation, ascorbate => D-xylulose-5P (M00550)
Galactonate degradation, De Ley-Doudoroff pathway, galactonate => glycerate-3P (M00552)
Betaine biosynthesis, choline => betaine (M00555)
Glycine cleavage system (M00621)
Galactose degradation, Leloir pathway, galactose => alpha-D-glucose-1P (M00632)
Und-P-alpha-L-Ara4N biosynthesis, UDP-Glc => UDP-L-Ara4FN => Und-P-alpha-L-Ara4N (M00761)
Cytochrome o ubiquinol oxidase (M00417)
UDP-Gal biosynthesis, Gal => UDP-Gal (M00554)
Dissimilatory nitrate reduction, nitrate => ammonia (M00530)
Benzoate degradation, benzoate => catechol / methylbenzoate => methylcatechol (M00551)
Catechol ortho-cleavage, catechol => 3-oxoadipate (M00568)
Isoleucine biosynthesis, threonine => 2-oxobutanoate => isoleucine (M00570)
Pimeloyl-ACP biosynthesis, BioC-BioH pathway, malonyl-ACP => pimeloyl-ACP (M00572)
Galacturonate degradation, bacteria, galacturonate => pyruvate + glyceraldehyde-3P (M00631)
F-type ATPase, prokaryotes and chloroplasts (M00157)
Phosphate acetyltransferase-acetate kinase pathway, acetyl-CoA => acetate (M00579)
Leucine biosynthesis, 2-oxoisovalerate => 2-oxoisocaproate (M00432)
Fatty acid biosynthesis, initiation (M00082)
Fatty acid biosynthesis, elongation (M00083)
CAM (Crassulacean acid metabolism), dark (M00168)
Pyruvate oxidation, pyruvate => acetyl-CoA (M00307)
beta-Oxidation (M00087)
Phosphatidylethanolamine (PE) biosynthesis, PA => PS => PE (M00093)
Arginine biosynthesis, ornithine => arginine (M00844)
Siroheme biosynthesis, glutamyl-tRNA => siroheme (M00846)
Glycogen degradation, glycogen => glucose-6P (M00855)
Glycogen biosynthesis, glucose-1P => glycogen/starch (M00854)
Arginine succinyltransferase pathway, arginine => glutamate (M00879)
Lipoic acid biosynthesis, plants and bacteria, octanoyl-ACP => dihydrolipoyl-E2/H (M00881)
Molybdenum cofactor biosynthesis, GTP => molybdenum cofactor (M00880)
Phenylacetate degradation, phenylaxetate => acetyl-CoA/succinyl-CoA (M00878)
Pyrimidine deoxyribonucleotide biosynthesis, UDP => dTTP (M00938)
Pyrimidine degradation, uracil => 3-hydroxypropanoate (M00939)
Hydroxyproline degradation, trans-4-hydroxy-L-proline => 2-oxoglutarate (M00948)
Proline degradation, proline => glutamate (M00970)
Lysine degradation, bacteria, L-lysine => succinate (M00956)
UDP-GlcNAc biosynthesis, prokaryotes, Fru-6P => UDP-GlcNAc (M00909)
Thiamine salvage pathway, HMP/HET => TMP (M00899)
Ubiquinone biosynthesis, O2-independent, prokaryotes, chorismate (+ polyprenyl-PP) => ubiquinol (M00989)
UDP-MurNAc biosynthesis, Fru-6P => UDP-MurNAc (M00995)
PreQ1 biosynthesis, GTP => 7-Aminomethyl-7-deazaguanine (M00988)
UDP-GlcA/GalA biosynthesis, UDP-Glc => UDP-GlcA => UDP-GalA (M00999)
UDP-ManNAcA biosynthesis, UDP-GlcNAc => UDP-ManNAcA (M01014)
UDP-Galf biosynthesis, UDP-Glc => UDP-Galf (M01004)
dTDP-D-Fuc4NAc biosynthesis, Glc-1P => dTDP-D-Fuc4NAc (M01025)
GDP-Man biosynthesis, Fru-6P => GDP-Man (M01000)

[Related pathways]
Glycolysis / Gluconeogenesis; Citrate cycle (TCA cycle); Pentose phosphate pathway; Pentose and glucuronate interconversions; Fructose and mannose metabolism; Galactose metabolism; Ascorbate and aldarate metabolism; Fatty acid biosynthesis; Fatty acid degradation; Ubiquinone and other terpenoid-quinone biosynthesis; Oxidative phosphorylation; Arginine biosynthesis; Purine metabolism; Pyrimidine metabolism; Alanine, aspartate and glutamate metabolism; Glycine, serine and threonine metabolism; Monobactam biosynthesis; Cysteine and methionine metabolism; Valine, leucine and isoleucine degradation; Valine, leucine and isoleucine biosynthesis; Lysine biosynthesis; Lysine degradation; Arginine and proline metabolism; Carbapenem biosynthesis; Histidine metabolism; Tyrosine metabolism; Phenylalanine metabolism; Chlorocyclohexane and chlorobenzene degradation; Benzoate degradation; Fluorobenzoate degradation; Tryptophan metabolism; Phenylalanine, tyrosine and tryptophan biosynthesis; Novobiocin biosynthesis; beta-Alanine metabolism; Taurine and hypotaurine metabolism; Phosphonate and phosphinate metabolism; Selenocompound metabolism; Cyanoamino acid metabolism; D-Amino acid metabolism; Glutathione metabolism; Starch and sucrose metabolism; Other glycan degradation; Amino sugar and nucleotide sugar metabolism; Streptomycin biosynthesis; Polyketide sugar unit biosynthesis; Acarbose and validamycin biosynthesis; Lipopolysaccharide biosynthesis; O-Antigen nucleotide sugar biosynthesis; O-Antigen repeat unit biosynthesis; Exopolysaccharide biosynthesis; Peptidoglycan biosynthesis; Teichoic acid biosynthesis; Glycerolipid metabolism; Inositol phosphate metabolism; Glycerophospholipid metabolism; Ether lipid metabolism; alpha-Linolenic acid metabolism; Sphingolipid metabolism; Pyruvate metabolism; Dioxin degradation; Xylene degradation; Toluene degradation; Chloroalkane and chloroalkene degradation; Naphthalene degradation; Aminobenzoate degradation; Glyoxylate and dicarboxylate metabolism; Nitrotoluene degradation; Propanoate metabolism; Styrene degradation; Butanoate metabolism; C5-Branched dibasic acid metabolism; One carbon pool by folate; Methane metabolism; Carbon fixation by Calvin cycle; Other carbon fixation pathways; Thiamine metabolism; Riboflavin metabolism; Vitamin B6 metabolism; Nicotinate and nicotinamide metabolism; Pantothenate and CoA biosynthesis; Biotin metabolism; Lipoic acid metabolism; Folate biosynthesis; Porphyrin metabolism; Terpenoid backbone biosynthesis; Pinene, camphor and geraniol degradation; Nitrogen metabolism; Sulfur metabolism; Caprolactam degradation; Degradation of flavonoids; Biosynthesis of various plant secondary metabolites; Biosynthesis of unsaturated fatty acids; Biosynthesis of siderophore group nonribosomal peptides
